AGORA2 Enterococcus faecalis T1: Galactose metabolism
Organism: Enterococcus faecalis T1
13 reactions and 27 genes.

1. 6-phospho-beta-galactosidase (6PGALSZ), EC 3.2.1.85
   H2O + Lactose 6-phosphate <-> 6-Phospho-D-galactose + D-glucose  (cytosol)

2. 6-phospho-beta-galactosidase (6PGALSZ2i), EC 3.2.1.85
   H2O + Lactose 6-phosphate <-> 6-Phospho-D-galactose + beta D-glucose  (cytosol)
   Genes: EFAG_RS08410 or WP_002290548.1
   MetaNetX MNXR59466

3. galactose-6-phosphate isomerase (GAL6PI), EC 5.3.1.26
   6-Phospho-D-galactose <-> D-Tagatose 6-phosphate  (cytosol)
   Genes: (EFAG_RS15355 or EFAG_RS08380) or (EFAG_RS15360 or EFAG_RS08385)
   MetaNetX MNXR55526

4. 3-Ketolactose galactohydrolase (KLGH)
   3-Ketolactose + H2O <-> 3-Keto-beta-D-galactose + beta D-glucose  (cytosol)
   Genes: WP_002357247.1 or EFAG_RS15555 or WP_033591512.1

5. 2-dehydro-3-deoxy-6-phosphogalactonate aldolase (DDPGALA), EC 4.1.2.21
   2-Dehydro-3-deoxy-D-galactonate 6-phosphate <-> Glyceraldehyde 3-phosphate + Pyruvate  (cytosol)
   Genes: WP_002354733.1 or EFAG_RS05755
   MetaNetX MNXR55208

6. Tagatose-bisphosphate aldolase (TGBPA), EC 4.1.2.40
   D-Tagatose 1,6-biphosphate <-> Dihydroxyacetone phosphate + Glyceraldehyde 3-phosphate  (cytosol)
   Genes: EFAG_RS08815 or EFAG_RS08395 or EFAG_RS15545
   MetaNetX MNXR51075

7. b-galactosidase (LACZ), EC 3.2.1.23
   H2O + Lactose -> D-Galactose + D-glucose  (cytosol)
   Genes: (WP_033591512.1 or EFAG_RS15555 or WP_002357247.1) or (WP_033591512.1 or EFAG_RS15555 or WP_002357247.1)
   MetaNetX MNXR93705

8. Galactokinase (GALK), EC 2.7.1.6
   ATP + D-Galactose -> ADP + D-galactopyranose 1-phosphate + H+  (cytosol)
   Genes: WP_002382009.1 or EFAG_RS19320
   MetaNetX MNXR32659

9. Galactose-1-Phosphate Uridylyltransferase (GALT), EC 2.7.7.10, 2.7.7.64
   D-galactopyranose 1-phosphate + H+ + UTP <-> Diphosphate + UDP-D-galactose(2-)  (cytosol)
   Genes: WP_002386023.1 or EFAG_RS19310 or EFAG_RS12120 or WP_002380784.1
   Rhea 14212; KEGG R00502; MetaNetX MNXR100014

10. UDPglucose 4-Epimerase (UDPG4E), EC 5.1.3.2
   UDPglucose <-> UDP-D-galactose(2-)  (cytosol)
   Genes: EFAG_RS12115 or EFAG_RS14295 or EFAG_RS07340 or EFAG_RS08565
   KEGG R00291; MetaNetX MNXR105057

11. UDPglucose-Hexose-1-Phosphate Uridylyltransferase (UGLT), EC 2.7.7.12
   D-galactopyranose 1-phosphate + UDPglucose <-> D-Glucose 1-phosphate + UDP-D-galactose(2-)  (cytosol)
   KEGG R00955; MetaNetX MNXR105090

12. UTP-Glucose-1-Phosphate Uridylyltransferase (GALU), EC 2.7.7.9
   D-Glucose 1-phosphate + H+ + UTP <-> Diphosphate + UDPglucose  (cytosol)
   Genes: WP_002357314.1 or EFAG_RS15830
   MetaNetX MNXR69105

13. 1,4-Lactone hydroxyacylhydrolase (LHAH)
   1,4-Lactone + H2O <-> 4-Hydroxyacid + H+  (cytosol)
   Genes: WP_002356252.1

Genes: EFAG_RS08410, WP_002290548.1, WP_002354733.1, EFAG_RS05755, EFAG_RS15355, EFAG_RS08380, EFAG_RS15360, EFAG_RS08385, WP_002382009.1, EFAG_RS19320, WP_002386023.1, EFAG_RS19310, EFAG_RS12120, WP_002380784.1, WP_002357314.1, EFAG_RS15830, WP_002357247.1, EFAG_RS15555, WP_033591512.1, WP_002356252.1, EFAG_RS08815, EFAG_RS08395, EFAG_RS15545, EFAG_RS12115, EFAG_RS14295, EFAG_RS07340, EFAG_RS08565